ModelinRefCondition_3mop_c (bgoli/cbmpy-dev): Transport, Inner Membrane
Organism: an organism or community that the file does not name
23 reactions.
The model file names no subsystems; reactions are grouped by the subsystem or pathway that their identifiers have in BiGG, VMH, KEGG or MetaCyc, so a group may be only a fragment of its pathway.

1. Na+/glutamate symport (periplasm)
   L-Glutamate [periplasm] + Sodium [periplasm] -> L-Glutamate [cytosol] + Sodium [cytosol]

2. hydrogen transport
   H2 [periplasm] <-> H2 [cytosol]

3. manganese (Mn+2) transport in via proton symport (periplasm)
   H+ [periplasm] + Mn2+ [periplasm] -> H+ [cytosol] + Mn2+ [cytosol]

4. Bicarbonate transport via ABC system (periplasm)
   ATP [cytosol] + H2O [cytosol] + Bicarbonate [periplasm] -> ADP [cytosol] + H+ [cytosol] + Bicarbonate [cytosol] + Phosphate [cytosol]

5. Bicarbonate transport (Na/HCO3 cotransport periplasme)
   Sodium [periplasm] + Bicarbonate [periplasm] -> Bicarbonate [cytosol] + Sodium [cytosol]

6. L-histidine transport via ABC system (periplasm), EC 3.6.3.21
   ATP [cytosol] + H2O [cytosol] + L-Histidine [periplasm] -> ADP [cytosol] + H+ [cytosol] + Phosphate [cytosol] + L-Histidine [cytosol]

7. putrescine transport in via proton symport
   H+ [periplasm] + Putrescine [periplasm] -> H+ [cytosol] + Putrescine [cytosol]

8. L-proline transport via ABC system (periplasm)
   ATP [cytosol] + H2O [cytosol] + L-Proline [periplasm] -> ADP [cytosol] + H+ [cytosol] + Phosphate [cytosol] + L-Proline [cytosol]

9. acetate reversible transport via proton symport (periplasm)
   H+ [periplasm] + Acetate [periplasm] <-> H+ [cytosol] + Acetate [cytosol]

10. L-alanine transport via ABC system (periplasm)
   ATP [cytosol] + H2O [cytosol] + L-Alanine [periplasm] -> ADP [cytosol] + H+ [cytosol] + Phosphate [cytosol] + L-Alanine [cytosol]

11. D-glucose transport in via proton symport (periplasm)
   H+ [periplasm] + D-Glucose [periplasm] <-> D-Glucose [cytosol] + H+ [cytosol]

12. putrescine transport via ABC system (periplasm), EC 3.6.3.31
   ATP [cytosol] + H2O [cytosol] + Putrescine [periplasm] -> ADP [cytosol] + H+ [cytosol] + Phosphate [cytosol] + Putrescine [cytosol]

13. L-leucine transport via ABC system (periplasm)
   ATP [cytosol] + H2O [cytosol] + L-Leucine [periplasm] -> ADP [cytosol] + H+ [cytosol] + Phosphate [cytosol] + L-Leucine [cytosol]

14. CO2 transport via diffusion ( cytosol to periplasm )
   CO2 [cytosol] -> CO2 [periplasm]

15. L-arginine transport via ABC system (periplasm), EC 3.6.3.21
   ATP [cytosol] + H2O [cytosol] + L-Arginine [periplasm] -> ADP [cytosol] + H+ [cytosol] + Phosphate [cytosol] + L-Arginine [cytosol]

16. co transport via diffusion (periplasm to cytosol)
   Carbon monoxide [periplasm] <-> Carbon monoxide [cytosol]

17. L-lysine transport via ABC system (periplasm), EC 3.6.3.21
   ATP [cytosol] + H2O [cytosol] + L-Lysine [periplasm] -> ADP [cytosol] + H+ [cytosol] + Phosphate [cytosol] + L-Lysine [cytosol]

18. calcium transport via ABC system (periplasm), EC 3.6.3, 3.6.3.8
   ATP [cytosol] + H2O [cytosol] + Calcium [periplasm] -> ADP [cytosol] + H+ [cytosol] + Phosphate [cytosol] + Calcium [cytosol]

19. Nitrate transport via ABC system (periplasm), EC 3.6.3.26
   ATP [cytosol] + H2O [cytosol] + Nitrate [periplasm] -> ADP [cytosol] + H+ [cytosol] + Phosphate [cytosol] + Nitrate [cytosol]

20. spermidine transport via ABC system (periplasm), EC 3.6.3.31
   ATP [cytosol] + H2O [cytosol] + Spermidine [periplasm] -> ADP [cytosol] + H+ [cytosol] + Phosphate [cytosol] + Spermidine [cytosol]

21. H2O transport via diffusion (periplasm)
   H2O [periplasm] <-> H2O [cytosol]

22. L-glutamine transport via ABC system (periplasm), EC 3.6.3.21
   ATP [cytosol] + H2O [cytosol] + L-Glutamine [periplasm] -> ADP [cytosol] + H+ [cytosol] + Phosphate [cytosol] + L-Glutamine [cytosol]

23. Cyanate transport via proton symport (periplasm)
   H+ [periplasm] + Cyanate [periplasm] -> H+ [cytosol] + Cyanate [cytosol]